Cardiolipin Biosynthesis CL(12:0/i-16:0/20:0/22:0) (SMP0268611)

Organism: Mus musculus
Category: Metabolite Pathway / Metabolic

Summary
Cardiolipin (CL) is an important component of the inner mitochondrial membrane where it constitutes about 20% of the total lipid composition. It is essential for the optimal function of numerous enzymes that are involved in mitochondrial energy metabolism (Wikipedia). Cardiolipin biosynthesis occurs mainly in the mitochondria, but there also exists an alternative synthesis route for CDP-diacylglycerol that takes place in the endoplasmic reticulum. This second route may supplement this pathway. All membrane-localized enzymes are coloured dark green in the image. First, dihydroxyacetone phosphate (or glycerone phosphate) from glycolysis is used by the cytosolic enzyme glycerol-3-phosphate dehydrogenase [NAD(+)] to synthesize sn-glycerol 3-phosphate. Second, the mitochondrial outer membrane enzyme glycerol-3-phosphate acyltransferase esterifies an acyl-group to the sn-1 position of sn-glycerol 3-phosphate to form 1-acyl-sn-glycerol 3-phosphate (lysophosphatidic acid or LPA). Third, the enzyme 1-acyl-sn-glycerol-3-phosphate acyltransferase converts LPA into phosphatidic acid (PA or 1,2-diacyl-sn-glycerol 3-phosphate) by esterifying an acyl-group to the sn-2 position of the glycerol backbone. PA is then transferred to the inner mitochondrial membrane to continue cardiolipin synthesis. Fourth, magnesium-dependent phosphatidate cytidylyltransferase catalyzes the conversion of PA into CDP-diacylglycerol. Fifth, CDP-diacylglycerol--glycerol-3-phosphate 3-phosphatidyltransferase synthesizes phosphatidylglycerophosphate (PGP). Sixth, phosphatidylglycerophosphatase and protein-tyrosine phosphatase dephosphorylates PGP to form phosphatidylglycerol (PG). Last, cardiolipin synthase catalyzes the synthesis of cardiolipin by transferring a phosphatidyl group from a second CDP-diacylglycerol to PG. It requires a divalent metal cation cofactor.

Reactions among these elements
1. Dihydroxyacetone phosphate + NADH => Glycerol 3-phosphate + NAD; catalysed by Glycerol-3-phosphate dehydrogenase [NAD(+)], cytoplasmic (Gpd1)
2. Lauroyl-CoA + Glycerol 3-phosphate => Coenzyme A + LysoPA(12:0/0:0); catalysed by Glycerol-3-phosphate acyltransferase (Gpam), glycerol-3-phosphate acyltransferase

Proteins
Glycerol-3-phosphate dehydrogenase [NAD(+)], cytoplasmic (Gpd1, P13707); Glycerol-3-phosphate dehydrogenase [NAD(+)], cytoplasmic (Gpd1, Q5DTS5); 1-Acyl-sn-glycerol-3-phosphate acyltransferase epsilon (Agpat5, Q9D1E8); 1-acyl-sn-glycerol-3-phosphate acyltransferase epsilon (Agpat5, Q8CGN6); Phosphatidate cytidylyltransferase 2 (Cds2, Q99L43); Phosphatidate cytidylyltransferase 2 (Cds2, Q6NSU1); CDP-diacylglycerol--glycerol-3-phosphate 3-phosphatidyltransferase, mitochondrial (Pgs1, Q8BHF7); CDP-diacylglycerol--glycerol-3-phosphate 3-phosphatidyltransferase, mitochondrial (Pgs1, Q8R4R7); Phosphatidylglycerophosphatase and protein-tyrosine phosphatase 1 (Ptpmt1, Q66GT5); Phosphatidylglycerophosphatase and protein-tyrosine phosphatase 1 (Ptpmt1, Q9D622); Glycerol-3-phosphate acyltransferase; Cardiolipin synthase

Genes in the diagram
Gpam, Crls1

Metabolites
CDP-DG(20:0/22:0); Coenzyme A; Cytidine monophosphate; Cytidine triphosphate; Dihydroxyacetone phosphate; Glycerol 3-phosphate; Hydrogen Ion; Isohexadecanoyl-CoA; Lauroyl-CoA; LysoPA(12:0/0:0); NAD; NADH; PG(16:0/16:0); Phosphate; Pyrophosphate; Water

References
PMID 3027100, PMID 3755721, PMID 3015943, PMID 1721057, PMID 16682971, PMID 16141072